A KEGG organism pathway
Organism: Enterobacter pseudoroggenkampii (Prokaryotes > Bacteria > Enterobacteria > Enterobacter) (part 1 of 2)
Projected from a reference pathway through KEGG orthologs, so not all of it need apply to this organism.

## Reaction sequence 1
(1) L-Glutamate => L-Glutamyl-tRNA(Glu). tRNA(Glu) + L-Glutamate + ATP <=> L-Glutamyl-tRNA(Glu) + Diphosphate + AMP (R05578, EC 6.1.1.17). Catalysed by glutamyl-tRNA synthetase: gltX (QVH39_16630).
(2) L-Glutamyl-tRNA(Glu) => (S)-4-Amino-5-oxopentanoate. L-Glutamyl-tRNA(Glu) + NADPH + H+ <=> (S)-4-Amino-5-oxopentanoate + tRNA(Glu) + NADP+ (R04109, EC 1.2.1.70). Catalysed by glutamyl-tRNA reductase: hemA (QVH39_13460).
(3) (S)-4-Amino-5-oxopentanoate => 5-Aminolevulinate. 5-Aminolevulinate <=> (S)-4-Amino-5-oxopentanoate (R02272, EC 5.4.3.8). Catalysed by glutamate-1-semialdehyde 2,1-aminomutase: hemL (QVH39_03910).
(4) 5-Aminolevulinate => Porphobilinogen. 2 5-Aminolevulinate <=> Porphobilinogen + 2 H2O (R00036, EC 4.2.1.24). Catalysed by porphobilinogen synthase: hemB (QVH39_04530).
(5) Porphobilinogen => Hydroxymethylbilane. 4 Porphobilinogen + H2O <=> Hydroxymethylbilane + 4 Ammonia (R00084, EC 2.5.1.61). Catalysed by hydroxymethylbilane synthase: hemC (QVH39_22310).
(6) Hydroxymethylbilane => Uroporphyrinogen III. Hydroxymethylbilane <=> Uroporphyrinogen III + H2O (R03165, EC 4.2.1.75). Catalysed by uroporphyrinogen-III synthase: hemD (QVH39_22315).
(7) Uroporphyrinogen III => Coproporphyrinogen III. Uroporphyrinogen III <=> Coproporphyrinogen III + 4 CO2 (R03197, EC 4.1.1.37). Catalysed by uroporphyrinogen decarboxylase: hemE (QVH39_01110).
(8) Coproporphyrinogen III => Protoporphyrinogen IX. Coproporphyrinogen III + Oxygen <=> Protoporphyrinogen IX + 2 CO2 + 2 H2O (R03220, EC 1.3.3.3). Catalysed by coproporphyrinogen III oxidase: hemF (QVH39_16780). Alternatively: Coproporphyrinogen III + 2 S-Adenosyl-L-methionine <=> Protoporphyrinogen IX + 2 CO2 + 2 L-Methionine + 2 5'-Deoxyadenosine (R06895, EC 1.3.98.3). Catalysed by oxygen-independent coproporphyrinogen III oxidase: hemN (QVH39_22910).
(9) Protoporphyrinogen IX => Protoporphyrin. Protoporphyrinogen IX + 3 Quinone <=> Protoporphyrin + 3 Hydroquinone (R09489, EC 1.3.5.3). Catalysed by menaquinone-dependent protoporphyrinogen oxidase: hemG (QVH39_22105).
(10) Protoporphyrin => Heme. Protoporphyrin + Fe2+ <=> Heme + 2 H+ (R00310, EC 4.98.1.1). Catalysed by protoporphyrin/coproporphyrin ferrochelatase: hemH (QVH39_05125).

## Reaction sequence 2
(1) Cob(II)yrinate a,c diamide => Adenosyl cobyrinate a,c diamide. 2 ATP + 2 Cob(II)yrinate a,c diamide + [Reduced NADPH---hemoprotein reductase] <=> 2 Triphosphate + 2 Adenosyl cobyrinate a,c diamide + [Oxidized NADPH---hemoprotein reductase] (R12184, EC 2.5.1.17). Catalysed by cob(I)alamin adenosyltransferase: cobO (QVH39_07870), cobO (QVH39_13100).
(2) Adenosyl cobyrinate a,c diamide => Adenosyl cobyrinate hexaamide. Adenosyl cobyrinate a,c diamide + 4 L-Glutamine + 4 ATP + 4 H2O <=> Adenosyl cobyrinate hexaamide + 4 L-Glutamate + 4 Orthophosphate + 4 ADP (R05225, EC 6.3.5.10). Catalysed by adenosylcobyric acid synthase: QVH39_08020.
(3) Adenosyl cobyrinate hexaamide => Adenosyl cobinamide. ATP + Adenosyl cobyrinate hexaamide + (R)-1-Aminopropan-2-ol <=> ADP + Orthophosphate + Adenosyl cobinamide (R07302, EC 6.3.1.10). Catalysed by adenosylcobinamide-phosphate synthase: cbiB (QVH39_07945).
(4) Adenosyl cobinamide => Adenosyl cobinamide phosphate. Adenosyl cobinamide + ATP <=> Adenosyl cobinamide phosphate + ADP (R05221, EC 2.7.1.156). Catalysed by adenosylcobinamide kinase / adenosylcobinamide-phosphate guanylyltransferase: cobU (QVH39_08025). Alternatively: Adenosyl cobinamide + GTP <=> Adenosyl cobinamide phosphate + GDP (R06558, EC 2.7.1.156). Catalysed by adenosylcobinamide kinase / adenosylcobinamide-phosphate guanylyltransferase: cobU.
- Alternative to steps 3-4: Adenosyl cobyrinate hexaamide => Adenosyl cobinamide phosphate. Adenosyl cobyrinate hexaamide + D-1-Aminopropan-2-ol O-phosphate + ATP <=> Adenosyl cobinamide phosphate + ADP + Orthophosphate (R06529, EC 6.3.1.10). Catalysed by adenosylcobinamide-phosphate synthase: cbiB.
(5) Adenosyl cobinamide phosphate => Adenosine-GDP-cobinamide. Adenosyl cobinamide phosphate + GTP <=> Adenosine-GDP-cobinamide + Diphosphate (R05222, EC 2.7.7.62). Catalysed by adenosylcobinamide kinase / adenosylcobinamide-phosphate guanylyltransferase: cobU.
(6) New starting compound: Dimethylbenzimidazole => N1-(5-Phospho-alpha-D-ribosyl)-5,6-dimethylbenzimidazole. Nicotinate D-ribonucleotide + Dimethylbenzimidazole <=> Nicotinate + N1-(5-Phospho-alpha-D-ribosyl)-5,6-dimethylbenzimidazole + H+ (R04148, EC 2.4.2.21). Catalysed by nicotinate-nucleotide--dimethylbenzimidazole phosphoribosyltransferase: cobT (QVH39_08040).
(7) N1-(5-Phospho-alpha-D-ribosyl)-5,6-dimethylbenzimidazole => alpha-Ribazole. N1-(5-Phospho-alpha-D-ribosyl)-5,6-dimethylbenzimidazole + H2O <=> alpha-Ribazole + Orthophosphate (R04594, EC 3.1.3.73). Catalysed by alpha-ribazole phosphatase: cobC (QVH39_08035).
(8) Adenosine-GDP-cobinamide + alpha-Ribazole => Cobamide coenzyme. Cobamide coenzyme + GMP <=> Adenosine-GDP-cobinamide + alpha-Ribazole (R05223, EC 2.7.8.26). Catalysed by adenosylcobinamide-GDP ribazoletransferase: cobS (QVH39_08030).

## Reaction sequence 3
(1) Malonyl-[acyl-carrier protein] => Malonyl-[acp] methyl ester. S-Adenosyl-L-methionine + Malonyl-[acyl-carrier protein] <=> S-Adenosyl-L-homocysteine + Malonyl-[acp] methyl ester (R09543, EC 2.1.1.197). Catalysed by malonyl-CoA O-methyltransferase: bioC (QVH39_06595).
(2) Malonyl-[acp] methyl ester => 3-Ketoglutaryl-[acp] methyl ester. Malonyl-[acp] methyl ester + Malonyl-[acyl-carrier protein] <=> 3-Ketoglutaryl-[acp] methyl ester + CO2 + Acyl-carrier protein (R10115, EC 2.3.1.179, 2.3.1.41). Catalysed by 3-oxoacyl-[acyl-carrier-protein] synthase I: fabB (QVH39_16335), QVH39_21780; 3-oxoacyl-[acyl-carrier-protein] synthase II: fabF (QVH39_08725), QVH39_21795.
(3) 3-Ketoglutaryl-[acp] methyl ester => 3-Hydroxyglutaryl-[acp] methyl ester. 3-Ketoglutaryl-[acp] methyl ester + NADPH + H+ <=> 3-Hydroxyglutaryl-[acp] methyl ester + NADP+ (R10116, EC 1.1.1.100). Catalysed by 3-oxoacyl-[acyl-carrier protein] reductase: QVH39_05855, fabG (QVH39_08715), QVH39_21790.
(4) 3-Hydroxyglutaryl-[acp] methyl ester => Enoylglutaryl-[acp] methyl ester. 3-Hydroxyglutaryl-[acp] methyl ester <=> Enoylglutaryl-[acp] methyl ester + H2O (R10117, EC 4.2.1.59). Catalysed by 3-hydroxyacyl-[acyl-carrier-protein] dehydratase: fabZ (QVH39_04030).
(5) Enoylglutaryl-[acp] methyl ester => Glutaryl-[acp] methyl ester. Enoylglutaryl-[acp] methyl ester + NADPH + H+ <=> Glutaryl-[acp] methyl ester + NADP+ (R10118, EC 1.3.1.10). Catalysed by enoyl-[acyl-carrier protein] reductase I: fabI (QVH39_12985).
(6) Glutaryl-[acp] methyl ester => 3-Ketopimeloyl-[acp] methyl ester. Glutaryl-[acp] methyl ester + Malonyl-[acyl-carrier protein] <=> 3-Ketopimeloyl-[acp] methyl ester + CO2 + Acyl-carrier protein (R10119, EC 2.3.1.179, 2.3.1.41). Catalysed by 3-oxoacyl-[acyl-carrier-protein] synthase I: fabB, QVH39_21780; 3-oxoacyl-[acyl-carrier-protein] synthase II: fabF, QVH39_21795.
(7) 3-Ketopimeloyl-[acp] methyl ester => 3-Hydroxypimeloyl-[acp] methyl ester. 3-Ketopimeloyl-[acp] methyl ester + NADPH + H+ <=> 3-Hydroxypimeloyl-[acp] methyl ester + NADP+ (R10120, EC 1.1.1.100). Catalysed by 3-oxoacyl-[acyl-carrier protein] reductase: QVH39_05855, fabG, QVH39_21790.
(8) 3-Hydroxypimeloyl-[acp] methyl ester => Enoylpimeloyl-[acp] methyl ester. 3-Hydroxypimeloyl-[acp] methyl ester <=> Enoylpimeloyl-[acp] methyl ester + H2O (R10121, EC 4.2.1.59). Catalysed by 3-hydroxyacyl-[acyl-carrier-protein] dehydratase: fabZ.
(9) Enoylpimeloyl-[acp] methyl ester => Pimeloyl-[acyl-carrier protein] methyl ester. Enoylpimeloyl-[acp] methyl ester + NADPH + H+ <=> Pimeloyl-[acyl-carrier protein] methyl ester + NADP+ (R10122, EC 1.3.1.10). Catalysed by enoyl-[acyl-carrier protein] reductase I: fabI.
(10) Pimeloyl-[acyl-carrier protein] methyl ester => Pimeloyl-[acyl-carrier protein]. Pimeloyl-[acyl-carrier protein] methyl ester + H2O <=> Pimeloyl-[acyl-carrier protein] + Methanol (R09725, EC 3.1.1.85). Catalysed by pimeloyl-[acyl-carrier protein] methyl ester esterase: bioH (QVH39_21595).

## Reaction sequence 4
(1) GTP => 2,5-Diamino-6-(5-phospho-D-ribosylamino)pyrimidin-4(3H)-one. GTP + 4 H2O <=> Formate + 2,5-Diamino-6-(5-phospho-D-ribosylamino)pyrimidin-4(3H)-one + 2 Orthophosphate (R00425, EC 3.5.4.25). Catalysed by GTP cyclohydrolase II: ribA (QVH39_13050).
(2) 2,5-Diamino-6-(5-phospho-D-ribosylamino)pyrimidin-4(3H)-one => 5-Amino-6-(5'-phosphoribosylamino)uracil. 2,5-Diamino-6-(5-phospho-D-ribosylamino)pyrimidin-4(3H)-one + H2O <=> 5-Amino-6-(5'-phosphoribosylamino)uracil + Ammonia (R03459, EC 3.5.4.26). Catalysed by diaminohydroxyphosphoribosylaminopyrimidine deaminase / 5-amino-6-(5-phosphoribosylamino)uracil reductase: ribD (QVH39_04755).
(3) 5-Amino-6-(5'-phosphoribosylamino)uracil => 5-Amino-6-(5'-phospho-D-ribitylamino)uracil. 5-Amino-6-(5'-phospho-D-ribitylamino)uracil + NADP+ <=> 5-Amino-6-(5'-phosphoribosylamino)uracil + NADPH + H+ (R03458, EC 1.1.1.193). Catalysed by diaminohydroxyphosphoribosylaminopyrimidine deaminase / 5-amino-6-(5-phosphoribosylamino)uracil reductase: ribD.
(4) 5-Amino-6-(5'-phospho-D-ribitylamino)uracil => 5-Amino-6-(1-D-ribitylamino)uracil. 5-Amino-6-(5'-phospho-D-ribitylamino)uracil + H2O <=> 5-Amino-6-(1-D-ribitylamino)uracil + Orthophosphate (R07280, EC 3.1.3.104). Catalysed by FMN hydrolase / 5-amino-6-(5-phospho-D-ribitylamino)uracil phosphatase: QVH39_07060; FMN hydrolase / 5-amino-6-(5-phospho-D-ribitylamino)uracil phosphatase: yigB (QVH39_22275).
(5) New starting compound: D-Ribulose 5-phosphate => L-3,4-Dihydroxybutan-2-one 4-phosphate. D-Ribulose 5-phosphate <=> L-3,4-Dihydroxybutan-2-one 4-phosphate + Formate (R07281, EC 4.1.99.12). Catalysed by 3,4-dihydroxy 2-butanone 4-phosphate synthase: ribB (QVH39_19725).
(6) 5-Amino-6-(1-D-ribitylamino)uracil + L-3,4-Dihydroxybutan-2-one 4-phosphate => 6,7-Dimethyl-8-(D-ribityl)lumazine. 5-Amino-6-(1-D-ribitylamino)uracil + L-3,4-Dihydroxybutan-2-one 4-phosphate <=> 6,7-Dimethyl-8-(D-ribityl)lumazine + 2 H2O + Orthophosphate (R04457, EC 2.5.1.78). Catalysed by 6,7-dimethyl-8-ribityllumazine synthase: ribE (QVH39_04760).
(7) 6,7-Dimethyl-8-(D-ribityl)lumazine => Riboflavin. 2 6,7-Dimethyl-8-(D-ribityl)lumazine <=> Riboflavin + 5-Amino-6-(1-D-ribitylamino)uracil (R00066, EC 2.5.1.9). Catalysed by riboflavin synthase: QVH39_09715.
(8) Riboflavin => FMN. ATP + Riboflavin <=> ADP + FMN (R00549, EC 2.7.1.26). Catalysed by riboflavin kinase / FMN adenylyltransferase: ribF (QVH39_03300).
(9) FMN => FAD. ATP + FMN <=> Diphosphate + FAD (R00161, EC 2.7.7.2). Catalysed by riboflavin kinase / FMN adenylyltransferase: ribF.

## Reaction sequence 5
(1) Chorismate <=> Isochorismate (R01717, EC 5.4.4.2). Catalysed by menaquinone-specific isochorismate synthase: menF (QVH39_16050).
(2) Isochorismate => 2-Succinyl-5-enolpyruvyl-6-hydroxy-3-cyclohexene-1-carboxylate. Isochorismate + 2-Oxoglutarate <=> 2-Succinyl-5-enolpyruvyl-6-hydroxy-3-cyclohexene-1-carboxylate + CO2 (R08165, EC 2.2.1.9). Catalysed by 2-succinyl-5-enolpyruvyl-6-hydroxy-3-cyclohexene-1-carboxylate synthase: menD (QVH39_16045).
(3) 2-Succinyl-5-enolpyruvyl-6-hydroxy-3-cyclohexene-1-carboxylate => (1R,6R)-6-Hydroxy-2-succinylcyclohexa-2,4-diene-1-carboxylate. 2-Succinyl-5-enolpyruvyl-6-hydroxy-3-cyclohexene-1-carboxylate <=> (1R,6R)-6-Hydroxy-2-succinylcyclohexa-2,4-diene-1-carboxylate + Pyruvate (R08166, EC 4.2.99.20). Catalysed by 2-succinyl-6-hydroxy-2,4-cyclohexadiene-1-carboxylate synthase: menH (QVH39_16040).
(4) (1R,6R)-6-Hydroxy-2-succinylcyclohexa-2,4-diene-1-carboxylate => 2-Succinylbenzoate. 2-Succinylbenzoate + H2O <=> (1R,6R)-6-Hydroxy-2-succinylcyclohexa-2,4-diene-1-carboxylate (R04031, EC 4.2.1.113). Catalysed by o-succinylbenzoate synthase: menC (QVH39_16030).
(5) 2-Succinylbenzoate => 2-Succinylbenzoyl-CoA. ATP + 2-Succinylbenzoate + CoA <=> AMP + Diphosphate + 2-Succinylbenzoyl-CoA (R04030, EC 6.2.1.26). Catalysed by o-succinylbenzoate---CoA ligase: menE (QVH39_16025).
(6) 2-Succinylbenzoyl-CoA => 1,4-Dihydroxy-2-naphthoyl-CoA. 2-Succinylbenzoyl-CoA <=> 1,4-Dihydroxy-2-naphthoyl-CoA + H2O (R07263, EC 4.1.3.36). Catalysed by naphthoate synthase: menB (QVH39_16035).
(7) 1,4-Dihydroxy-2-naphthoyl-CoA => 1,4-Dihydroxy-2-naphthoate. 1,4-Dihydroxy-2-naphthoyl-CoA + H2O <=> 1,4-Dihydroxy-2-naphthoate + CoA (R07262, EC 3.1.2.28). Catalysed by 1,4-dihydroxy-2-naphthoyl-CoA hydrolase: menI (QVH39_09485).
(8) 1,4-Dihydroxy-2-naphthoate + all-trans-Polyprenyl diphosphate => Demethylmenaquinol. all-trans-Polyprenyl diphosphate + 1,4-Dihydroxy-2-naphthoate <=> Demethylmenaquinol + Diphosphate + CO2 (R10757, EC 2.5.1.74). Catalysed by 1,4-dihydroxy-2-naphthoate polyprenyltransferase: menA (QVH39_22670).
(9) Demethylmenaquinol => Menaquinol. Demethylmenaquinol + S-Adenosyl-L-methionine <=> Menaquinol + S-Adenosyl-L-homocysteine (R09736, EC 2.1.1.163). Catalysed by demethylmenaquinone methyltransferase / 2-methoxy-6-polyprenyl-1,4-benzoquinol methylase: ubiE (QVH39_22180).

## Reaction sequence 6
(1) Chorismate <=> 4-Hydroxybenzoate. 4-Hydroxybenzoate + Pyruvate <=> Chorismate (R01302, EC 4.1.3.40). Catalysed by chorismate lyase: ubiC (QVH39_01305).
(2) 4-Hydroxybenzoate + all-trans-Polyprenyl diphosphate => 4-Hydroxy-3-polyprenylbenzoate. all-trans-Polyprenyl diphosphate + 4-Hydroxybenzoate <=> 4-Hydroxy-3-polyprenylbenzoate + Diphosphate (R05000, EC 2.5.1.39). Catalysed by 4-hydroxybenzoate polyprenyltransferase: ubiA (QVH39_01310).
(3) 4-Hydroxy-3-polyprenylbenzoate => 2-Polyprenylphenol. 2-Polyprenylphenol + CO2 <=> 4-Hydroxy-3-polyprenylbenzoate (R04985, EC 4.1.1.98). Catalysed by 4-hydroxy-3-polyprenylbenzoate decarboxylase: ubiD (QVH39_22140); flavin prenyltransferase: QVH39_16275, QVH39_18460.
(4) 2-Polyprenylphenol => 2-Polyprenyl-6-hydroxyphenol. 2-Polyprenylphenol + NADPH + H+ + Oxygen <=> 2-Polyprenyl-6-hydroxyphenol + NADP+ + H2O (R08768, EC 1.14.13.240). Catalysed by 2-polyprenylphenol 6-hydroxylase: ubiI (QVH39_19130).
(5) 2-Polyprenyl-6-hydroxyphenol => 2-Polyprenyl-6-methoxyphenol. 2-Polyprenyl-6-hydroxyphenol + S-Adenosyl-L-methionine <=> 2-Polyprenyl-6-methoxyphenol + S-Adenosyl-L-homocysteine (R08769, EC 2.1.1.222). Catalysed by 2-polyprenyl-6-hydroxyphenyl methylase / 3-demethylubiquinone-9 3-methyltransferase: ubiG (QVH39_15970).
(6) 2-Polyprenyl-6-methoxyphenol => 2-Methoxy-6-all-trans-polyprenyl-1,4-benzoquinol. 2-Polyprenyl-6-methoxyphenol + Oxygen <=> 2-Methoxy-6-all-trans-polyprenyl-1,4-benzoquinol + H2O (R12658, EC 1.14.13.-). Catalysed by 2-octaprenyl-6-methoxyphenol hydroxylase: ubiH (QVH39_19135).
(7) 2-Methoxy-6-all-trans-polyprenyl-1,4-benzoquinol => 5-Methoxy-2-methyl-3-(all-trans-polyprenyl)benzene-1,4-diol. S-Adenosyl-L-methionine + 2-Methoxy-6-all-trans-polyprenyl-1,4-benzoquinol <=> S-Adenosyl-L-homocysteine + 5-Methoxy-2-methyl-3-(all-trans-polyprenyl)benzene-1,4-diol (R09737, EC 2.1.1.201). Catalysed by demethylmenaquinone methyltransferase / 2-methoxy-6-polyprenyl-1,4-benzoquinol methylase: ubiE.
(8) 5-Methoxy-2-methyl-3-(all-trans-polyprenyl)benzene-1,4-diol => 3-Demethylubiquinol. 5-Methoxy-2-methyl-3-(all-trans-polyprenyl)benzene-1,4-diol + Reduced acceptor + Oxygen <=> 3-Demethylubiquinol + Acceptor + H2O (R12067, EC 1.14.99.60). Catalysed by 3-demethoxyubiquinol 3-hydroxylase: ubiF (QVH39_06130).
(9) 3-Demethylubiquinol => Ubiquinol. S-Adenosyl-L-methionine + 3-Demethylubiquinol <=> S-Adenosyl-L-homocysteine + Ubiquinol (R12657, EC 2.1.1.64). Catalysed by 2-polyprenyl-6-hydroxyphenyl methylase / 3-demethylubiquinone-9 3-methyltransferase: ubiG.

## Reaction sequence 7 (genes listed for only part of it)
(1) GTP => Formamidopyrimidine nucleoside triphosphate. GTP + H2O <=> Formamidopyrimidine nucleoside triphosphate (R00428, EC 3.5.4.16). Catalysed by GTP cyclohydrolase IA: folE (QVH39_15695).
(2) Formamidopyrimidine nucleoside triphosphate => 2,5-Diaminopyrimidine nucleoside triphosphate. Formamidopyrimidine nucleoside triphosphate + H2O <=> 2,5-Diaminopyrimidine nucleoside triphosphate + Formate (R05046, EC 3.5.4.16). Catalysed by GTP cyclohydrolase IA: folE.
(3) 2,5-Diaminopyrimidine nucleoside triphosphate <=> 2,5-Diamino-6-(5'-triphosphoryl-3',4'-trihydroxy-2'-oxopentyl)-amino-4-oxopyrimidine (R05048, EC 3.5.4.16). Catalysed by GTP cyclohydrolase IA: folE.
(4) 2,5-Diamino-6-(5'-triphosphoryl-3',4'-trihydroxy-2'-oxopentyl)-amino-4-oxopyrimidine => 7,8-Dihydroneopterin 3'-triphosphate. 7,8-Dihydroneopterin 3'-triphosphate + H2O <=> 2,5-Diamino-6-(5'-triphosphoryl-3',4'-trihydroxy-2'-oxopentyl)-amino-4-oxopyrimidine (R04639, EC 3.5.4.16). Catalysed by GTP cyclohydrolase IA: folE.
(5) 7,8-Dihydroneopterin 3'-triphosphate => Dihydroneopterin phosphate. 7,8-Dihydroneopterin 3'-triphosphate + H2O <=> Dihydroneopterin phosphate + Diphosphate (R04638, EC 3.6.1.67). Catalysed by dihydroneopterin triphosphate diphosphatase: nudB (QVH39_14360).
(6) Dihydroneopterin phosphate => 7,8-Dihydroneopterin. Reaction R04621. No gene is listed for this step.
- Alternative to steps 5-6: 7,8-Dihydroneopterin 3'-triphosphate => 7,8-Dihydroneopterin. 7,8-Dihydroneopterin 3'-triphosphate + 3 H2O <=> 7,8-Dihydroneopterin + 3 Orthophosphate (R04620, EC 3.1.3.1). Catalysed by alkaline phosphatase: phoA (QVH39_04595).
(7) 7,8-Dihydroneopterin => 6-(Hydroxymethyl)-7,8-dihydropterin. 7,8-Dihydroneopterin <=> Glycolaldehyde + 6-(Hydroxymethyl)-7,8-dihydropterin (R03504, EC 4.1.2.25). Catalysed by 7,8-dihydroneopterin aldolase/epimerase/oxygenase: folB (QVH39_19765).
(8) 6-(Hydroxymethyl)-7,8-dihydropterin => 6-Hydroxymethyl-7,8-dihydropterin diphosphate. ATP + 6-(Hydroxymethyl)-7,8-dihydropterin <=> AMP + 6-Hydroxymethyl-7,8-dihydropterin diphosphate (R03503, EC 2.7.6.3). Catalysed by 2-amino-4-hydroxy-6-hydroxymethyldihydropteridine diphosphokinase: folK (QVH39_03830).
(9) From the product of step 7: 6-(Hydroxymethyl)-7,8-dihydropterin => Dihydropteroate. 6-(Hydroxymethyl)-7,8-dihydropterin + 4-Aminobenzoate <=> Dihydropteroate + H2O (R03066, EC 2.5.1.15). Catalysed by dihydropteroate synthase: folP (QVH39_20520).
(10) From the product of step 8: 6-Hydroxymethyl-7,8-dihydropterin diphosphate => Dihydropteroate. 6-Hydroxymethyl-7,8-dihydropterin diphosphate + 4-Aminobenzoate <=> Diphosphate + Dihydropteroate (R03067, EC 2.5.1.15). Catalysed by dihydropteroate synthase: folP.
(11) Dihydropteroate => Dihydrofolate. ATP + Dihydropteroate + L-Glutamate <=> ADP + Orthophosphate + Dihydrofolate (R02237, EC 6.3.2.12, 6.3.2.17). Catalysed by dihydrofolate synthase / folylpolyglutamate synthase: folC (QVH39_16295).
(12) Dihydrofolate <=> Tetrahydrofolate. Tetrahydrofolate + NAD+ <=> Dihydrofolate + NADH + H+ (R00936, EC 1.5.1.3). Catalysed by dihydrofolate reductase: folA (QVH39_03355). Alternatively: Tetrahydrofolate + NADP+ <=> Dihydrofolate + NADPH + H+ (R00939, EC 1.5.1.3). Catalysed by dihydrofolate reductase: folA.

## Reaction sequence 8 (genes listed for only part of it)
(1) Sulfur-carrier protein => Adenylyl-[sulfur-carrier protein]. Sulfur-carrier protein + ATP <=> Adenylyl-[sulfur-carrier protein] + Diphosphate (R07459, EC 2.7.7.73). Catalysed by sulfur carrier protein ThiS adenylyltransferase: QVH39_01085.
(2) Adenylyl-[sulfur-carrier protein] => Thiocarboxy-[sulfur-carrier protein]. [Enzyme]-S-sulfanylcysteine + Adenylyl-[sulfur-carrier protein] + Reduced acceptor <=> AMP + Thiocarboxy-[sulfur-carrier protein] + [Enzyme]-cysteine + Acceptor (R07461, EC 2.8.1.4). Catalysed by tRNA uracil 4-sulfurtransferase: thiI (QVH39_04795).
(3) New starting compound: L-Tyrosine => Iminoglycine. L-Tyrosine + S-Adenosyl-L-methionine + Reduced acceptor <=> Iminoglycine + 4-Cresol + 5'-Deoxyadenosine + L-Methionine + Acceptor (R10246, EC 4.1.99.19). Catalysed by 2-iminoacetate synthase: thiH (QVH39_01070).
(4) 1-Deoxy-D-xylulose 5-phosphate + Iminoglycine + Thiocarboxy-[sulfur-carrier protein] => 2-[(2R,5Z)-2-Carboxy-4-methylthiazol-5(2H)-ylidene]ethyl phosphate. 1-Deoxy-D-xylulose 5-phosphate + Iminoglycine + Thiocarboxy-[sulfur-carrier protein] <=> 2-[(2R,5Z)-2-Carboxy-4-methylthiazol-5(2H)-ylidene]ethyl phosphate + Sulfur-carrier protein + 2 H2O (R10247, EC 2.8.1.10). Catalysed by thiazole synthase: thiG (QVH39_01075).
(5) 2-[(2R,5Z)-2-Carboxy-4-methylthiazol-5(2H)-ylidene]ethyl phosphate => 2-(2-Carboxy-4-methylthiazol-5-yl)ethyl phosphate. Reaction R09977. No gene is listed for this step.
(6) New starting compound: Aminoimidazole ribotide => 4-Amino-2-methyl-5-(phosphooxymethyl)pyrimidine. Aminoimidazole ribotide + S-Adenosyl-L-methionine <=> 4-Amino-2-methyl-5-(phosphooxymethyl)pyrimidine + 5'-Deoxyadenosine + L-Methionine + Formate + CO (R03472, EC 4.1.99.17). Catalysed by phosphomethylpyrimidine synthase: thiC (QVH39_01095).
(7) 4-Amino-2-methyl-5-(phosphooxymethyl)pyrimidine => 4-Amino-5-hydroxymethyl-2-methylpyrimidine diphosphate. ATP + 4-Amino-2-methyl-5-(phosphooxymethyl)pyrimidine <=> ADP + 4-Amino-5-hydroxymethyl-2-methylpyrimidine diphosphate (R04509, EC 2.7.4.7). Catalysed by hydroxymethylpyrimidine/phosphomethylpyrimidine kinase: thiD (QVH39_15455).
(8) 4-Amino-5-hydroxymethyl-2-methylpyrimidine diphosphate + 2-(2-Carboxy-4-methylthiazol-5-yl)ethyl phosphate => Thiamin monophosphate. 4-Amino-5-hydroxymethyl-2-methylpyrimidine diphosphate + 2-(2-Carboxy-4-methylthiazol-5-yl)ethyl phosphate <=> Thiamin monophosphate + Diphosphate + CO2 (R10712, EC 2.5.1.3). Catalysed by thiamine-phosphate pyrophosphorylase: thiE (QVH39_01090).
(9) Thiamin monophosphate => Thiamin diphosphate. ATP + Thiamin monophosphate <=> ADP + Thiamin diphosphate (R00617, EC 2.7.4.16). Catalysed by thiamine-monophosphate kinase: thiL (QVH39_04770), QVH39_17180.

## Reaction sequence 9
(1) L-Glutamyl-tRNA(Glu) => (S)-4-Amino-5-oxopentanoate. Reaction R04109 (hemA), as in step 2 of reaction sequence 1.
(2) (S)-4-Amino-5-oxopentanoate => 5-Aminolevulinate. Reaction R02272 (hemL), as in step 3 of reaction sequence 1.
(3) 5-Aminolevulinate => Porphobilinogen. Reaction R00036 (hemB), as in step 4 of reaction sequence 1.
(4) Porphobilinogen => Hydroxymethylbilane. Reaction R00084 (hemC), as in step 5 of reaction sequence 1.
(5) Hydroxymethylbilane => Uroporphyrinogen III. Reaction R03165 (hemD), as in step 6 of reaction sequence 1.
(6) Uroporphyrinogen III => Precorrin 2. 2 S-Adenosyl-L-methionine + Uroporphyrinogen III <=> 2 S-Adenosyl-L-homocysteine + Precorrin 2 (R03194, EC 2.1.1.107). Catalysed by uroporphyrin-III C-methyltransferase / precorrin-2 dehydrogenase / sirohydrochlorin ferrochelatase: cysG (QVH39_18545), cysG (QVH39_21450); uroporphyrin-III C-methyltransferase: cobA (QVH39_07920); uroporphyrin-III C-methyltransferase: hemX (QVH39_22320).
(7) Precorrin 2 => Sirohydrochlorin. Precorrin 2 + NAD+ <=> Sirohydrochlorin + NADH + H+ (R03947, EC 1.3.1.76). Catalysed by uroporphyrin-III C-methyltransferase / precorrin-2 dehydrogenase / sirohydrochlorin ferrochelatase: cysG.
(8) Sirohydrochlorin => Siroheme. Siroheme + 2 H+ <=> Fe2+ + Sirohydrochlorin (R02864, EC 4.99.1.4). Catalysed by uroporphyrin-III C-methyltransferase / precorrin-2 dehydrogenase / sirohydrochlorin ferrochelatase: cysG.

## Reaction sequence 10
(1) Chorismate <=> 4-Hydroxybenzoate. Reaction R01302 (ubiC), as in step 1 of reaction sequence 6.
(2) 4-Hydroxybenzoate + all-trans-Polyprenyl diphosphate => 4-Hydroxy-3-polyprenylbenzoate. Reaction R05000 (ubiA), as in step 2 of reaction sequence 6.
(3) 4-Hydroxy-3-polyprenylbenzoate => 2-Polyprenylphenol. Reaction R04985 (ubiD, QVH39_16275, QVH39_18460), as in step 3 of reaction sequence 6.
(4) 2-Polyprenylphenol => 2-Polyprenyl-6-hydroxyphenol. 2-Polyprenylphenol + Prephenate + Acceptor <=> 2-Polyprenyl-6-hydroxyphenol + Phenylpyruvate + CO2 + Reduced acceptor (R13439, EC 1.97.1.15). Catalysed by 2-(all-trans-polyprenyl)phenol 6-hydroxylase (prephenate) UbiU: QVH39_20430; 2-(all-trans-polyprenyl)phenol 6-hydroxylase (prephenate) UbiV: QVH39_20435.
(5) 2-Polyprenyl-6-hydroxyphenol => 2-Polyprenyl-6-methoxyphenol. Reaction R08769 (ubiG), as in step 5 of reaction sequence 6.
(6) 2-Polyprenyl-6-methoxyphenol => 2-Methoxy-6-all-trans-polyprenyl-1,4-benzoquinol. 2-Polyprenyl-6-methoxyphenol + Prephenate + Acceptor <=> 2-Methoxy-6-all-trans-polyprenyl-1,4-benzoquinol + Phenylpyruvate + CO2 + Reduced acceptor (R13440, EC 1.97.1.15). Catalysed by 2-(all-trans-polyprenyl)phenol 6-hydroxylase (prephenate) UbiU: QVH39_20430; 2-(all-trans-polyprenyl)phenol 6-hydroxylase (prephenate) UbiV: QVH39_20435.
(7) 2-Methoxy-6-all-trans-polyprenyl-1,4-benzoquinol => 5-Methoxy-2-methyl-3-(all-trans-polyprenyl)benzene-1,4-diol. Reaction R09737 (ubiE), as in step 7 of reaction sequence 6.
(8) 5-Methoxy-2-methyl-3-(all-trans-polyprenyl)benzene-1,4-diol => 3-Demethylubiquinol. 5-Methoxy-2-methyl-3-(all-trans-polyprenyl)benzene-1,4-diol + Prephenate + Acceptor <=> 3-Demethylubiquinol + Phenylpyruvate + CO2 + Reduced acceptor (R13441, EC 1.97.1.15). Catalysed by 2-(all-trans-polyprenyl)phenol 6-hydroxylase (prephenate) UbiU: QVH39_20430; 2-(all-trans-polyprenyl)phenol 6-hydroxylase (prephenate) UbiV: QVH39_20435.
(9) 3-Demethylubiquinol => Ubiquinol. Reaction R12657 (ubiG), as in step 9 of reaction sequence 6.

## Reaction sequence 11
(1) D-Erythrose 4-phosphate <=> 4-Phospho-D-erythronate. D-Erythrose 4-phosphate + NAD+ + H2O <=> 4-Phospho-D-erythronate + NADH + H+ (R01825, EC 1.2.1.72). Catalysed by D-erythrose 4-phosphate dehydrogenase: epd (QVH39_19205).
(2) 4-Phospho-D-erythronate <=> 2-Oxo-3-hydroxy-4-phosphobutanoate. 4-Phospho-D-erythronate + NAD+ <=> 2-Oxo-3-hydroxy-4-phosphobutanoate + NADH + H+ (R04210, EC 1.1.1.290). Catalysed by erythronate-4-phosphate dehydrogenase: pdxB (QVH39_16320).

The pathway described above: Biosynthesis of cofactors - Enterobacter pseudoroggenkampii
KEGG pathway epu01240
Class: Pathway map
